A KEGG organism pathway
Organism: Pseudomonas sp. NC02 (Prokaryotes > Bacteria > other Gammaproteobacteria > Pseudomonas)
Projected from a reference pathway through KEGG orthologs, so not all of it need apply to this organism.
Only part of this genome's gene assignments is listed here. (part 2 of 3)

Reaction sequence 15 (genes listed for only part of it):
(5) 2-Phospho-D-glycerate <=> Phosphoenolpyruvate. 2-Phospho-D-glycerate <=> Phosphoenolpyruvate + H2O (R00658, EC 4.2.1.11). Catalysed by enolase 1/2/3: C0058_06330.
(6) Phosphoenolpyruvate <=> Oxaloacetate. Reaction R00345 (C0058_06060), as in step 3 of reaction sequence 13.
(7) Oxaloacetate <=> (S)-Malate. Reaction R00342.
(8) (S)-Malate <=> L-Malyl-CoA. Reaction R01256.
(9) L-Malyl-CoA <=> Glyoxylate. Reaction R00473.
(10) Glyoxylate <=> Glycine. Reaction R00588.

Reaction sequence 16 (genes listed for only part of it):
(1) L-Aspartate <=> 4-Phospho-L-aspartate. ATP + L-Aspartate <=> ADP + 4-Phospho-L-aspartate (R00480, EC 2.7.2.4). Catalysed by aspartate kinase: C0058_24495.
(2) 4-Phospho-L-aspartate <=> L-Aspartate 4-semialdehyde. L-Aspartate 4-semialdehyde + Orthophosphate + NADP+ <=> 4-Phospho-L-aspartate + NADPH + H+ (R02291, EC 1.2.1.11). Catalysed by aspartate-semialdehyde dehydrogenase: asd (C0058_10630).
(3) L-Aspartate 4-semialdehyde <=> L-2,4-Diaminobutanoate. L-Glutamate + L-Aspartate 4-semialdehyde <=> 2-Oxoglutarate + L-2,4-Diaminobutanoate (R06977, EC 2.6.1.76). Catalysed by diaminobutyrate-2-oxoglutarate transaminase: C0058_22465; L-2,4-diaminobutyrate transaminase: C0058_20750.
(4) L-2,4-Diaminobutanoate <=> N(gamma)-Acetyldiaminobutyrate. Reaction R06978.
(5) N(gamma)-Acetyldiaminobutyrate <=> Ectoine. N(gamma)-Acetyldiaminobutyrate <=> H2O + Ectoine (R06979, EC 4.2.1.108). Catalysed by L-ectoine synthase: C0058_15920.

Further reactions:
  Acetyl-CoA <=> Malonyl-CoA. ATP + Acetyl-CoA + HCO3- <=> ADP + Orthophosphate + Malonyl-CoA (R00742, EC 6.4.1.2). Catalysed by acetyl-CoA carboxylase, biotin carboxylase subunit: accC (C0058_03135); acetyl-CoA carboxylase carboxyl transferase subunit alpha: C0058_06310; acetyl-CoA carboxylase carboxyl transferase subunit beta: C0058_10655.
  3-Hydroxypropionyl-CoA <=> Propenoyl-CoA. 3-Hydroxypropionyl-CoA <=> Propenoyl-CoA + H2O (R03045, EC 4.2.1.17). Catalysed by enoyl-CoA hydratase: C0058_10095, C0058_16035; 3-hydroxyacyl-CoA dehydrogenase / enoyl-CoA hydratase / 3-hydroxybutyryl-CoA epimerase: C0058_23915; 3-hydroxyacyl-CoA dehydrogenase / enoyl-CoA hydratase / 3-hydroxybutyryl-CoA epimerase / enoyl-CoA isomerase: fadB.
  2-Hydroxymuconate <=> gamma-Oxalocrotonate (R03966, EC 5.3.2.6). Catalysed by 4-oxalocrotonate tautomerase: C0058_01430, C0058_10350.
  2-Hydroxy-5-methyl-cis,cis-muconate <=> 2-Oxo-5-methyl-cis-muconate (R05389, EC 5.3.2.6). Catalysed by 4-oxalocrotonate tautomerase: C0058_01430, C0058_10350.
  (R)-3-Hydroxybutanoyl-CoA <=> Crotonoyl-CoA. (R)-3-Hydroxybutanoyl-CoA <=> Crotonoyl-CoA + H2O (R03027, EC 4.2.1.55). Catalysed by 3-hydroxybutyryl-CoA dehydratase: C0058_05460, C0058_25055.
  Oxaloacetate + Acetyl-CoA <=> Citrate. Citrate + CoA <=> Acetyl-CoA + H2O + Oxaloacetate (R00351, EC 2.3.3.1, 2.3.3.5). Catalysed by citrate synthase: gltA (C0058_23185); 2-methylcitrate synthase: C0058_08215.
  Isocitrate <=> Oxalosuccinate. Isocitrate + NADP+ <=> Oxalosuccinate + NADPH + H+ (R01899, EC 1.1.1.42). Catalysed by isocitrate dehydrogenase: C0058_20390, C0058_20395.
  Oxalosuccinate <=> 2-Oxoglutarate. Oxalosuccinate <=> 2-Oxoglutarate + CO2 (R00268, EC 1.1.1.42). Catalysed by isocitrate dehydrogenase: C0058_20390, C0058_20395.
  2-Oxoglutarate <=> L-Glutamate. L-Glutamate + NADP+ + H2O <=> 2-Oxoglutarate + Ammonia + NADPH + H+ (R00248, EC 1.4.1.13, 1.4.1.4). Catalysed by glutamate dehydrogenase (NADP+): C0058_28130; glutamate synthase (NADPH) large chain: C0058_02095; glutamate synthase (NADPH) small chain: C0058_02100.
  L-Lysine <=> D-Lysine (R00460, EC 5.1.1.10). Catalysed by amino-acid racemase: C0058_15705; amino-acid racemase: C0058_30240.
  Delta1-Piperideine-2-carboxylate <=> L-Pipecolate. L-Pipecolate + NADP+ <=> Delta1-Piperideine-2-carboxylate + NADPH + H+ (R02203, EC 1.5.1.21). Catalysed by delta1-piperideine-2-carboxylate reductase: C0058_18145.
  L-Pipecolate <=> (S)-2,3,4,5-Tetrahydropyridine-2-carboxylate. (S)-2,3,4,5-Tetrahydropyridine-2-carboxylate <=> L-Pipecolate (R08414). Catalysed by L-pipecolate oxidase: C0058_02770.
  L-2-Aminoadipate <=> 2-Oxoadipate. L-2-Aminoadipate + 2-Oxoglutarate <=> 2-Oxoadipate + L-Glutamate (R01939, EC 2.6.1.39). Catalysed by 2-aminoadipate transaminase: C0058_05280.
  2-Oxoadipate <=> (R)-2-Hydroxyglutarate. 2-Oxoadipate + Oxygen <=> (R)-2-Hydroxyglutarate + CO2 (R13011, EC 1.13.11.93). Catalysed by 2-oxoadipate dioxygenase/decarboxylase: C0058_13360.
  Acetyl phosphate <=> Acetyl-CoA. Acetyl-CoA + Orthophosphate <=> CoA + Acetyl phosphate (R00230, EC 2.3.1.8). Catalysed by phosphate acetyltransferase: C0058_04790.
  Acetate <=> Acetyl-CoA. ATP + Acetate + CoA <=> AMP + Diphosphate + Acetyl-CoA (R00235, EC 6.2.1.1). Catalysed by acetyl-CoA synthetase: acs (C0058_04095), C0058_16015, acs (C0058_24590).
  10-Formyltetrahydrofolate <=> 5,10-Methenyltetrahydrofolate. 5,10-Methenyltetrahydrofolate + H2O <=> 10-Formyltetrahydrofolate + H+ (R01655, EC 3.5.4.9). Catalysed by methylenetetrahydrofolate dehydrogenase (NADP+) / methenyltetrahydrofolate cyclohydrolase: C0058_21680.
  5,10-Methenyltetrahydrofolate <=> 5,10-Methylenetetrahydrofolate. 5,10-Methylenetetrahydrofolate + NADP+ <=> 5,10-Methenyltetrahydrofolate + NADPH (R01220, EC 1.5.1.5). Catalysed by methylenetetrahydrofolate dehydrogenase (NADP+) / methenyltetrahydrofolate cyclohydrolase: C0058_21680.
  5,10-Methylenetetrahydrofolate <=> 5-Methyltetrahydrofolate. 5-Methyltetrahydrofolate + NAD+ <=> 5,10-Methylenetetrahydrofolate + NADH + H+ (R07168, EC 1.5.1.54). Catalysed by methylenetetrahydrofolate reductase (NADH): metF (C0058_30350).
  5-Aminopentanal <=> 5-Aminopentanoate. 5-Aminopentanal + NAD+ + H2O <=> 5-Aminopentanoate + NADH + H+ (R12215, EC 1.2.1.19). Catalysed by aminobutyraldehyde dehydrogenase: C0058_05910, C0058_05940.
  D-Galactonate <=> 2-Dehydro-3-deoxy-D-galactonate. D-Galactonate <=> 2-Dehydro-3-deoxy-D-galactonate + H2O (R03033, EC 4.2.1.6). Catalysed by galactonate dehydratase: C0058_00165, C0058_15735.
  2-Dehydro-3-deoxy-D-gluconate <=> 2-Dehydro-3-deoxy-6-phospho-D-gluconate. ATP + 2-Dehydro-3-deoxy-D-gluconate <=> ADP + 2-Dehydro-3-deoxy-6-phospho-D-gluconate (R01541, EC 2.7.1.45). Catalysed by 2-dehydro-3-deoxygluconokinase: C0058_19235.
  3-Oxopropanoate <=> Acetyl-CoA. 3-Oxopropanoate + CoA + NAD+ <=> Acetyl-CoA + CO2 + NADH + H+ (R00705, EC 1.2.1.18, 1.2.1.27). Catalysed by malonate-semialdehyde dehydrogenase (acetylating) / methylmalonate-semialdehyde dehydrogenase: mmsA (C0058_03440), mmsA (C0058_03510), mmsA (C0058_18710).
  3-Oxopropanoate <=> Acetyl-CoA. 3-Oxopropanoate + CoA + NADP+ <=> Acetyl-CoA + CO2 + NADPH + H+ (R00706, EC 1.2.1.18). Catalysed by malonate-semialdehyde dehydrogenase (acetylating) / methylmalonate-semialdehyde dehydrogenase: mmsA.
  Oxaloacetate <=> Phosphoenolpyruvate. ATP + Oxaloacetate <=> ADP + Phosphoenolpyruvate + CO2 (R00341, EC 4.1.1.49). Catalysed by phosphoenolpyruvate carboxykinase (ATP): C0058_01275.
  (S)-Malate <=> Pyruvate + CO2. (S)-Malate + NADP+ <=> Pyruvate + CO2 + NADPH + H+ (R00216, EC 1.1.1.40). Catalysed by malate dehydrogenase (oxaloacetate-decarboxylating)(NADP+): C0058_02040.
  3-(Methylthio)propanoyl-CoA <=> 3-(Methylthio)acryloyl-CoA. 3-(Methylthio)propanoyl-CoA + Acceptor <=> 3-(Methylthio)acryloyl-CoA + Reduced acceptor (R11130, EC 1.3.99.41). Catalysed by 3-(methylsulfanyl)propanoyl-CoA dehydrogenase: C0058_29775, C0058_29780, C0058_29790.
  Thiosulfate <=> Tetrathionate. 2 Thiosulfate + 2 Ferricytochrome c <=> Tetrathionate + 2 Ferrocytochrome c (R00029, EC 1.8.2.2). Catalysed by thiosulfate dehydrogenase: C0058_15555, C0058_26585.
  Acetaldehyde <=> Acetate. Acetaldehyde + NAD+ + H2O <=> Acetate + NADH + H+ (R00710, EC 1.2.1.3). Catalysed by aldehyde dehydrogenase (NAD+): C0058_22235, C0058_22265.
  Acetaldehyde <=> Acetate. Acetaldehyde + NADP+ + H2O <=> Acetate + NADPH + H+ (R00711, EC 1.2.1.-). Catalysed by aldehyde dehydrogenase: C0058_28690.
  Glycolaldehyde <=> Glycolate. Glycolaldehyde + NAD+ + H2O <=> Glycolate + NADH + H+ (R01333, EC 1.2.1.21). Catalysed by lactaldehyde dehydrogenase / glycolaldehyde dehydrogenase: C0058_15725.
  Glycolate <=> Glyoxylate. Glycolate + NADP+ <=> Glyoxylate + NADPH + H+ (R00465, EC 1.1.1.79). Catalysed by glyoxylate/hydroxypyruvate/2-ketogluconate reductase: C0058_27050.
  Glycolate <=> Glyoxylate. Glycolate + NAD+ <=> Glyoxylate + NADH + H+ (R00717, EC 1.1.1.29). Catalysed by glycerate dehydrogenase: C0058_27245.
  Succinate <=> Succinyl-CoA. Succinyl-CoA + Acetate <=> Acetyl-CoA + Succinate (R10343, EC 2.8.3.18). Catalysed by succinyl-CoA:acetate CoA-transferase: C0058_00565.
  Fumarate + Acetoacetate <=> 4-Fumarylacetoacetate. Acetoacetate + Fumarate <=> 4-Fumarylacetoacetate + H2O (R01364, EC 3.7.1.2). Catalysed by fumarylacetoacetase: fahA (C0058_04955).
  (S)-Malate <=> Glyoxylate. (S)-Malate + CoA <=> Acetyl-CoA + H2O + Glyoxylate (R00472, EC 2.3.3.9). Catalysed by malate synthase: C0058_29855.
  Pyruvate <=> Phosphoenolpyruvate. ATP + Pyruvate <=> ADP + Phosphoenolpyruvate (R00200, EC 2.7.1.40). Catalysed by pyruvate kinase: pyk (C0058_23305), pyk (C0058_25670).
  Phosphonoacetaldehyde <=> Acetaldehyde. Phosphonoacetaldehyde + H2O <=> Acetaldehyde + Orthophosphate (R00747, EC 3.11.1.1). Catalysed by phosphonoacetaldehyde hydrolase: C0058_05365, C0058_21520.
  Pyruvate <=> Acetyl-CoA. Pyruvate + CoA + NAD+ <=> Acetyl-CoA + CO2 + NADH + H+ (R00209, EC 1.2.1.104). Catalysed by pyruvate dehydrogenase E1 component: aceE (C0058_02325), C0058_17960, aceE (C0058_21605); dihydrolipoyl dehydrogenase: lpdA (C0058_21865), lpdA (C0058_23150); pyruvate dehydrogenase E2 component (dihydrolipoyllysine-residue acetyltransferase): aceF (C0058_02320), C0058_11830.
  Pyruvate + Succinate semialdehyde <=> 2,4-Dihydroxyhept-2-enedioate. Succinate semialdehyde + Pyruvate <=> 2,4-Dihydroxyhept-2-enedioate (R01647, EC 4.1.2.52). Catalysed by 4-hydroxy-2-oxoheptanedioate aldolase: hpaI (C0058_11515).
  Succinate semialdehyde <=> Succinate. Succinate semialdehyde + NAD+ + H2O <=> Succinate + NADH + H+ (R00713, EC 1.2.1.16, 1.2.1.24). Catalysed by succinate-semialdehyde dehydrogenase / glutarate-semialdehyde dehydrogenase: C0058_00885, gabD; succinate-semialdehyde dehydrogenase: C0058_10505.
  Succinate semialdehyde <=> Succinate. Succinate semialdehyde + NADP+ + H2O <=> Succinate + NADPH + H+ (R00714, EC 1.2.1.16, 1.2.1.79). Catalysed by succinate-semialdehyde dehydrogenase / glutarate-semialdehyde dehydrogenase: C0058_00885, gabD; succinate-semialdehyde dehydrogenase: C0058_10505.
  (S)-3-Hydroxybutanoyl-CoA <=> Acetoacetyl-CoA. (S)-3-Hydroxybutanoyl-CoA + NADP+ <=> Acetoacetyl-CoA + NADPH + H+ (R01976, EC 1.1.1.157). Catalysed by 3-hydroxybutyryl-CoA dehydrogenase: C0058_10100.
  4-Methylcatechol <=> 3-Methyl-cis,cis-hexadienedioate. 4-Methylcatechol + Oxygen <=> 3-Methyl-cis,cis-hexadienedioate (R05299, EC 1.13.11.1). Catalysed by catechol 1,2-dioxygenase: catA.
  3-Methyl-cis,cis-hexadienedioate <=> 3-Methylmuconolactone (R09229, EC 5.5.1.1). Catalysed by muconate cycloisomerase: C0058_03605.
  L-Glutamate <=> L-Glutamine. 2 L-Glutamate + NADP+ <=> L-Glutamine + 2-Oxoglutarate + NADPH + H+ (R00114, EC 1.4.1.13). Catalysed by glutamate synthase (NADPH) large chain: C0058_02095; glutamate synthase (NADPH) small chain: C0058_02100.
  L-Glutamate <=> 2-Oxoglutarate. L-Glutamate + NAD+ + H2O <=> 2-Oxoglutarate + Ammonia + NADH + H+ (R00243, EC 1.4.1.2). Catalysed by glutamate dehydrogenase: C0058_18485.
  2-Oxoglutarate <=> Succinyl-CoA. 2-Oxoglutarate + CoA + NAD+ <=> Succinyl-CoA + CO2 + NADH + H+ (R08549, EC 1.2.1.105). Catalysed by 2-oxoglutarate dehydrogenase E1 component: C0058_23160; dihydrolipoyl dehydrogenase: lpdA; 2-oxoglutarate dehydrogenase E2 component (dihydrolipoamide succinyltransferase): C0058_23155.
  L-Glutamate <=> 4-Aminobutanoate. L-Glutamate <=> 4-Aminobutanoate + CO2 (R00261, EC 4.1.1.15). Catalysed by glutamate decarboxylase: C0058_16945.
  4-Aminobutanoate <=> Succinate semialdehyde. 4-Aminobutanoate + 2-Oxoglutarate <=> Succinate semialdehyde + L-Glutamate (R01648, EC 2.6.1.19). Catalysed by 4-aminobutyrate aminotransferase: C0058_17785; 4-aminobutyrate aminotransferase / (S)-3-amino-2-methylpropionate transaminase / 5-aminovalerate transaminase: C0058_26410; 5-aminovalerate/4-aminobutyrate aminotransferase: C0058_00890.
  L-Glutamate <=> L-Glutamyl-tRNA(Glu). tRNA(Glu) + L-Glutamate + ATP <=> L-Glutamyl-tRNA(Glu) + Diphosphate + AMP (R05578, EC 6.1.1.17). Catalysed by glutamyl-tRNA synthetase: C0058_10540.
  L-Glutamyl-tRNA(Glu) <=> (S)-4-Amino-5-oxopentanoate. L-Glutamyl-tRNA(Glu) + NADPH + H+ <=> (S)-4-Amino-5-oxopentanoate + tRNA(Glu) + NADP+ (R04109, EC 1.2.1.70). Catalysed by glutamyl-tRNA reductase: C0058_04650.
  (S)-4-Amino-5-oxopentanoate <=> 5-Aminolevulinate. 5-Aminolevulinate <=> (S)-4-Amino-5-oxopentanoate (R02272, EC 5.4.3.8). Catalysed by glutamate-1-semialdehyde 2,1-aminomutase: hemL (C0058_28475).
  5-Aminolevulinate <=> Porphobilinogen. 2 5-Aminolevulinate <=> Porphobilinogen + 2 H2O (R00036, EC 4.2.1.24). Catalysed by porphobilinogen synthase: C0058_19715, C0058_31345.
  Porphobilinogen <=> Hydroxymethylbilane. 4 Porphobilinogen + H2O <=> Hydroxymethylbilane + 4 Ammonia (R00084, EC 2.5.1.61). Catalysed by hydroxymethylbilane synthase: C0058_31450.
  Uroporphyrinogen III <=> Precorrin 2. 2 S-Adenosyl-L-methionine + Uroporphyrinogen III <=> 2 S-Adenosyl-L-homocysteine + Precorrin 2 (R03194, EC 2.1.1.107). Catalysed by uroporphyrin-III C-methyltransferase / precorrin-2 dehydrogenase / sirohydrochlorin ferrochelatase: cobA (C0058_20325); uroporphyrin-III C-methyltransferase: cobA (C0058_08320).
  Precorrin 2 <=> Sirohydrochlorin. Precorrin 2 + NAD+ <=> Sirohydrochlorin + NADH + H+ (R03947, EC 1.3.1.76). Catalysed by uroporphyrin-III C-methyltransferase / precorrin-2 dehydrogenase / sirohydrochlorin ferrochelatase: cobA.
  Isocitrate <=> Glyoxylate. Isocitrate <=> Succinate + Glyoxylate (R00479, EC 4.1.3.1). Catalysed by isocitrate/methylisocitrate lyase: C0058_20435.
  3-Phospho-D-glycerate <=> 3-Phosphonooxypyruvate. 3-Phospho-D-glycerate + NAD+ <=> 3-Phosphonooxypyruvate + NADH + H+ (R01513, EC 1.1.1.95). Catalysed by D-3-phosphoglycerate dehydrogenase / 2-oxoglutarate reductase: C0058_30900.
  D-Glyceraldehyde 3-phosphate <=> 3-Phospho-D-glycerate. D-Glyceraldehyde 3-phosphate + NADP+ + H2O <=> 3-Phospho-D-glycerate + NADPH + H+ (R01058, EC 1.2.1.9). Catalysed by glyceraldehyde-3-phosphate dehydrogenase (NADP+): C0058_21145.
  D-Ribose 5-phosphate <=> 5-Phospho-alpha-D-ribose 1-diphosphate. ATP + D-Ribose 5-phosphate <=> AMP + 5-Phospho-alpha-D-ribose 1-diphosphate (R01049, EC 2.7.6.1). Catalysed by ribose-phosphate pyrophosphokinase: C0058_04625.
  N6-Hydroxy-L-lysine <=> N6-Acetyl-N6-hydroxy-L-lysine. Acetyl-CoA + N6-Hydroxy-L-lysine <=> CoA + N6-Acetyl-N6-hydroxy-L-lysine (R03168, EC 2.3.1.102). Catalysed by acetyl CoA:N6-hydroxylysine acetyl transferase: C0058_22520.
  L-Serine <=> O-Acetyl-L-serine. L-Serine + Acetyl-CoA <=> O-Acetyl-L-serine + CoA (R00586, EC 2.3.1.30). Catalysed by serine O-acetyltransferase: C0058_01155, cysE (C0058_05520), C0058_08250.
  Hydrogen sulfide + O-Acetyl-L-serine <=> Acetate + L-Cysteine. O-Acetyl-L-serine + Hydrogen sulfide <=> L-Cysteine + Acetate (R00897, EC 2.5.1.47). Catalysed by cysteine synthase: cysK (C0058_07760), C0058_08255.
  L-Serine <=> 5,10-Methylenetetrahydromethanopterin. L-Serine + 5,6,7,8-Tetrahydromethanopterin <=> 5,10-Methylenetetrahydromethanopterin + Glycine + H2O (R09099, EC 2.1.2.1). Catalysed by glycine hydroxymethyltransferase: glyA.
  2-Phospho-D-glycerate <=> 3-Phospho-D-glycerate (R01518, EC 5.4.2.12). Catalysed by 2,3-bisphosphoglycerate-independent phosphoglycerate mutase: C0058_01680.
  6-Phospho-D-gluconate <=> 6-Phospho-2-dehydro-D-gluconate. 6-Phospho-D-gluconate + NAD+ <=> 6-Phospho-2-dehydro-D-gluconate + NADH + H+ (R02032, EC 1.1.1.43). Catalysed by phosphogluconate 2-dehydrogenase: C0058_18070.
  6-Phospho-D-gluconate <=> 6-Phospho-2-dehydro-D-gluconate. 6-Phospho-D-gluconate + NADP+ <=> 6-Phospho-2-dehydro-D-gluconate + NADPH + H+ (R02034, EC 1.1.1.43). Catalysed by phosphogluconate 2-dehydrogenase: C0058_18070.
  alpha-D-Glucose 6-phosphate <=> beta-D-Fructose 6-phosphate (R02740, EC 5.3.1.9). Catalysed by glucose-6-phosphate isomerase: C0058_04100.
  Toluate <=> cis-1,2-Dihydroxy-4-methylcyclohexa-3,5-diene-1-carboxylate. Toluate + Oxygen + NADPH + H+ <=> cis-1,2-Dihydroxy-4-methylcyclohexa-3,5-diene-1-carboxylate + NADP+ (R05291, EC 1.14.12.-). Catalysed by benzoate/toluate 1,2-dioxygenase subunit alpha: C0058_16850; benzoate/toluate 1,2-dioxygenase subunit beta: benB; benzoate/toluate 1,2-dioxygenase reductase component: C0058_16840.
  cis-1,2-Dihydroxy-4-methylcyclohexa-3,5-diene-1-carboxylate <=> 4-Methylcatechol. cis-1,2-Dihydroxy-4-methylcyclohexa-3,5-diene-1-carboxylate + NADP+ <=> 4-Methylcatechol + CO2 + NADPH + H+ (R05293, EC 1.3.1.67). Catalysed by dihydroxycyclohexadiene carboxylate dehydrogenase: benD.
  Homogentisate <=> 4-Maleylacetoacetate. Homogentisate + Oxygen <=> 4-Maleylacetoacetate (R02519, EC 1.13.11.5). Catalysed by homogentisate 1,2-dioxygenase: C0058_04950.
  4-Maleylacetoacetate <=> 4-Fumarylacetoacetate (R03181, EC 5.2.1.2). Catalysed by maleylacetoacetate isomerase: maiA (C0058_04960).
  3-Fumarylpyruvate <=> Fumarate + Pyruvate. 3-Fumarylpyruvate + H2O <=> Fumarate + Pyruvate (R01085, EC 3.7.1.20). Catalysed by fumarylpyruvate hydrolase: C0058_19970.
  4-Hydroxybenzoate <=> Phenol. 4-Hydroxybenzoate <=> Phenol + CO2 (R01238, EC 4.1.1.61). Catalysed by flavin prenyltransferase: C0058_28670.
  3,4-Dihydroxybenzoate <=> 3-Carboxy-cis,cis-muconate. 3,4-Dihydroxybenzoate + Oxygen <=> 3-Carboxy-cis,cis-muconate (R01631, EC 1.13.11.3). Catalysed by protocatechuate 3,4-dioxygenase, alpha subunit: pcaG (C0058_06790); protocatechuate 3,4-dioxygenase, beta subunit: pcaH (C0058_06785).
  4-Hydroxybenzoate <=> 3,4-Dihydroxybenzoate. 4-Hydroxybenzoate + Oxygen + NADPH + H+ <=> 3,4-Dihydroxybenzoate + NADP+ + H2O (R01298, EC 1.14.13.2). Catalysed by p-hydroxybenzoate 3-monooxygenase: pobA (C0058_07570).
  4-Hydroxybenzoate <=> 4-Hydroxybenzoyl-CoA. 4-Hydroxybenzoyl-CoA + H2O <=> 4-Hydroxybenzoate + CoA (R01301, EC 3.1.2.23). Catalysed by 4-hydroxybenzoyl-CoA thioesterase: ybgC (C0058_25480).
  Benzoate <=> (1R,6S)-1,6-Dihydroxycyclohexa-2,4-diene-1-carboxylate. Benzoate + NADPH + H+ + Oxygen <=> (1R,6S)-1,6-Dihydroxycyclohexa-2,4-diene-1-carboxylate + NADP+ (R05622, EC 1.14.12.10). Catalysed by benzoate/toluate 1,2-dioxygenase subunit alpha: C0058_16850; benzoate/toluate 1,2-dioxygenase subunit beta: benB; benzoate/toluate 1,2-dioxygenase reductase component: C0058_16840.
  Methylamine <=> Formaldehyde. Methylamine + H2O + 2 Amicyanin <=> Formaldehyde + Ammonia + 2 Reduced amicyanin + 2 H+ (R00606, EC 1.4.9.1). Catalysed by methylamine dehydrogenase light chain: C0058_12620; methylamine dehydrogenase heavy chain: C0058_12635.
  Formaldehyde <=> Formate. Formaldehyde + NAD+ + H2O <=> Formate + NADH + H+ (R00604, EC 1.2.1.46). Catalysed by glutathione-independent formaldehyde dehydrogenase: fdhA (C0058_29955).
  S-(Hydroxymethyl)glutathione <=> S-Formylglutathione. S-(Hydroxymethyl)glutathione + NAD+ <=> S-Formylglutathione + NADH + H+ (R06983, EC 1.1.1.284). Catalysed by S-(hydroxymethyl)glutathione dehydrogenase / alcohol dehydrogenase: C0058_06355.
  S-Formylglutathione <=> Formate. S-Formylglutathione + H2O <=> Formate + Glutathione (R00527, EC 3.1.2.12). Catalysed by S-formylglutathione hydrolase: fghA (C0058_06360).
  Formaldehyde <=> 5,10-Methylenetetrahydromethanopterin. 5,6,7,8-Tetrahydromethanopterin + Formaldehyde <=> 5,10-Methylenetetrahydromethanopterin + H2O (R08058, EC 4.2.1.147). Catalysed by 5,6,7,8-tetrahydromethanopterin hydro-lyase: fae (C0058_17945).
  D-Gluconic acid <=> 6-Phospho-D-gluconate. ATP + D-Gluconic acid <=> ADP + 6-Phospho-D-gluconate (R01737, EC 2.7.1.12). Catalysed by gluconokinase: C0058_24910.
  D-Gluconic acid <=> 2-Keto-D-gluconic acid. D-Gluconic acid + NADP+ <=> 2-Keto-D-gluconic acid + NADPH + H+ (R01739, EC 1.1.1.215). Catalysed by glyoxylate/hydroxypyruvate/2-ketogluconate reductase: C0058_27050.
  2-Keto-D-gluconic acid <=> 6-Phospho-2-dehydro-D-gluconate. ATP + 2-Keto-D-gluconic acid <=> ADP + 6-Phospho-2-dehydro-D-gluconate (R02658, EC 2.7.1.13). Catalysed by dehydrogluconokinase: C0058_18060.
  D-Gluconic acid <=> 2-Keto-D-gluconic acid. D-Gluconic acid + FAD <=> 2-Keto-D-gluconic acid + FADH2 (R01741, EC 1.1.99.3). Catalysed by gluconate 2-dehydrogenase alpha chain: C0058_00265; gluconate 2-dehydrogenase gamma chain: C0058_00260; gluconate 2-dehydrogenase (acceptor) , cytochrome c subunit: C0058_00270, C0058_13280.
  L-Aspartate 4-semialdehyde <=> (2S,4S)-4-Hydroxy-2,3,4,5-tetrahydrodipicolinate. L-Aspartate 4-semialdehyde + Pyruvate <=> (2S,4S)-4-Hydroxy-2,3,4,5-tetrahydrodipicolinate + H2O (R10147, EC 4.3.3.7). Catalysed by 4-hydroxy-tetrahydrodipicolinate synthase: C0058_06995, C0058_07345, dapA (C0058_17665).
  2-Oxohept-3-enedioate <=> 2,4-Dihydroxyhept-2-enedioate. 2-Oxohept-3-enedioate + H2O <=> 2,4-Dihydroxyhept-2-enedioate (R04132, EC 4.2.1.-). Catalysed by 2-oxo-hept-3-ene-1,7-dioate hydratase: hpaH (C0058_11520).
  3-Hydroxypimeloyl-CoA <=> 3-Oxopimeloyl-CoA. 3-Hydroxypimeloyl-CoA + NAD+ <=> 3-Oxopimeloyl-CoA + NADH + H+ (R05305, EC 1.1.1.35). Catalysed by 3-hydroxyacyl-CoA dehydrogenase / enoyl-CoA hydratase / 3-hydroxybutyryl-CoA epimerase: C0058_23915; 3-hydroxyacyl-CoA dehydrogenase / enoyl-CoA hydratase / 3-hydroxybutyryl-CoA epimerase / enoyl-CoA isomerase: fadB.
  3-Oxopimeloyl-CoA <=> Glutaryl-CoA. 3-Oxopimeloyl-CoA + CoA <=> Glutaryl-CoA + Acetyl-CoA (R05586, EC 2.3.1.16). Catalysed by acetyl-CoA acyltransferase: fadA, C0058_10025.
  Xanthine <=> Urate. Xanthine + NAD+ + H2O <=> Urate + NADH + H+ (R02103, EC 1.17.1.4). Catalysed by xanthine dehydrogenase YagR molybdenum-binding subunit: C0058_28230; xanthine dehydrogenase YagS FAD-binding subunit: C0058_28235; xanthine dehydrogenase small subunit: xdhA (C0058_08440); xanthine dehydrogenase large subunit: xdhB (C0058_08435).
  5-Hydroxyisourate <=> 5-Hydroxy-2-oxo-4-ureido-2,5-dihydro-1H-imidazole-5-carboxylate. 5-Hydroxyisourate + H2O <=> 5-Hydroxy-2-oxo-4-ureido-2,5-dihydro-1H-imidazole-5-carboxylate (R06601, EC 3.5.2.17). Catalysed by 5-hydroxyisourate hydrolase: uraH (C0058_09820).
  (S)-Allantoin <=> Allantoate. (S)-Allantoin + H2O <=> Allantoate (R02425, EC 3.5.2.5). Catalysed by allantoinase: C0058_09810.
  Allantoate <=> (S)-Ureidoglycolate + Urea. Allantoate + H2O <=> (S)-Ureidoglycolate + Urea (R02422, EC 3.5.3.4). Catalysed by allantoicase: alc (C0058_09800).
  Urea <=> HCO3- + Ammonia. Urea + 2 H2O <=> HCO3- + 2 Ammonia (R13420, EC 3.5.1.5). Catalysed by urease subunit alpha: ureC (C0058_02930); urease subunit beta: C0058_02935; urease subunit gamma: ureA (C0058_02950).
  Ammonia <=> L-Glutamine. ATP + L-Glutamate + Ammonia <=> ADP + Orthophosphate + L-Glutamine (R00253, EC 6.3.1.2). Catalysed by glutamine synthetase: glnA (C0058_01730), C0058_07615, C0058_11840, C0058_19625, C0058_31025, C0058_31035.
  (S)-Allantoin <=> (R)(-)-Allantoin (R03925, EC 5.1.99.3). Catalysed by allantoin racemase: C0058_08155.
  Acrylic acid <=> Propenoyl-CoA. Acetyl-CoA + Acrylic acid <=> Acetate + Propenoyl-CoA (R05509, EC 2.8.3.12). Catalysed by glutaconate CoA-transferase, subunit A: C0058_06770; glutaconate CoA-transferase, subunit B: C0058_06775.
  Acrylic acid <=> Acrylamide. Acrylic acid + Ammonia <=> Acrylamide + H2O (R05551, EC 3.5.1.4). Catalysed by amidase: C0058_06910, C0058_12280, C0058_12660, C0058_20080, amiE (C0058_20790).
  3'-Phosphoadenylyl sulfate <=> Adenylyl sulfate. 3'-Phosphoadenylyl sulfate + H2O <=> Adenylyl sulfate + Orthophosphate (R00508, EC 3.1.3.7). Catalysed by 3'(2'), 5'-bisphosphate nucleotidase: cysQ (C0058_01350).
  Hydrogen sulfide <=> Polysulfide. n Hydrogen sulfide + n Quinone <=> Polysulfide + n Hydroquinone (R10152, EC 1.8.5.4). Catalysed by sulfide:quinone oxidoreductase: C0058_21835.
  Thiosulfate <=> Sulfite. Thiosulfate + Cyanide ion <=> Sulfite + Thiocyanate (R01931, EC 2.8.1.1). Catalysed by thiosulfate/3-mercaptopyruvate sulfurtransferase: C0058_02535, C0058_20980, C0058_30695; thiosulfate sulfurtransferase: C0058_29505.
  Carbamoyl phosphate <=> Ammonia + CO2. ATP + Ammonia + HCO3- <=> ADP + Carbamoyl phosphate + H2O (R00150, EC 2.7.2.2). Catalysed by carbamate kinase: arcC (C0058_25330).
  D-Glucose 1-phosphate <=> UDP-glucose. UTP + D-Glucose 1-phosphate <=> Diphosphate + UDP-glucose (R00289, EC 2.7.7.9). Catalysed by UTP--glucose-1-phosphate uridylyltransferase: galU (C0058_15575).

This pathway is Microbial metabolism in diverse environments - Pseudomonas sp. NC02.
KEGG pathway psnc01120
